# Cardiolipin Biosynthesis CL(i-13:0/i-15:0/i-16:0/a-25:0) (SMP0058048, PW058973)

Organism: Homo sapiens
Category: Disease

## Steps
1. NADH + Dihydroxyacetone phosphate + Hydrogen Ion => NAD + Glycerol 3-phosphate; catalysed by Glycerol-3-phosphate dehydrogenase [NAD(+)], cytoplasmic (GPD1)
2. Isotridecanoyl-CoA + Glycerol 3-phosphate => Coenzyme A + LPA(i-13:0/0:0); catalysed by Glycerol-3-phosphate acyltransferase 1, mitochondrial (GPAM)
3. LPA(i-13:0/0:0) + Isopentadecanoyl-CoA => Coenzyme A + PA(i-13:0/i-15:0); catalysed by 1-acyl-sn-glycerol-3-phosphate acyltransferase epsilon (AGPAT5)
4. PA(i-13:0/i-15:0) + Cytidine triphosphate => CDP-DG(i-13:0/i-15:0) + Pyrophosphate; catalysed by Phosphatidate cytidylyltransferase 2 (CDS2); EC 2.7.7.41
5. CDP-DG(i-13:0/i-15:0) + Glycerol 3-phosphate => Cytidine monophosphate + PGP(i-13:0/i-15:0); catalysed by CDP-diacylglycerol--glycerol-3-phosphate 3-phosphatidyltransferase, mitochondrial (PGS1); EC 2.7.8.5
6. Water + PGP(i-13:0/i-15:0) => PG(i-13:0/i-15:0) + Phosphate; catalysed by Phosphatidylglycerophosphatase and protein-tyrosine phosphatase 1 (PTPMT1)
7. CDP-DG(i-16:0/a-25:0) + PG(i-13:0/i-15:0) => Cytidine monophosphate + CL(i-13:0/i-15:0/i-16:0/a-25:0); catalysed by Cardiolipin synthase (CRLS1)

## Linked pathways
Glycolysis via Dihydroxyacetone phosphate

## Proteins
Phosphatidate cytidylyltransferase 2 (CDS2, O95674); Cardiolipin synthase (CRLS1, Q9UJA2); CDP-diacylglycerol--glycerol-3-phosphate 3-phosphatidyltransferase, mitochondrial (PGS1, Q32NB8); Glycerol-3-phosphate acyltransferase 1, mitochondrial (GPAM, Q9HCL2); Glycerol-3-phosphate dehydrogenase [NAD(+)], cytoplasmic (GPD1, P21695); Phosphatidylglycerophosphatase and protein-tyrosine phosphatase 1 (PTPMT1, Q8WUK0); 1-acyl-sn-glycerol-3-phosphate acyltransferase epsilon (AGPAT5, Q9NUQ2)

## Metabolites
CDP-DG(i-13:0/i-15:0); CDP-DG(i-16:0/a-25:0); CL(i-13:0/i-15:0/i-16:0/a-25:0); Coenzyme A; Cytidine monophosphate; Cytidine triphosphate; Dihydroxyacetone phosphate; Glycerol 3-phosphate; Hydrogen Ion; Isopentadecanoyl-CoA; Isotridecanoyl-CoA; LPA(i-13:0/0:0); NAD; NADH; PA(i-13:0/i-15:0); PG(i-13:0/i-15:0); PGP(i-13:0/i-15:0); Phosphate; Pyrophosphate; Water

## Description
Cardiolipin (CL) is an important component of the inner mitochondrial membrane where it constitutes about 20% of the total lipid composition. It is essential for the optimal function of numerous enzymes that are involved in mitochondrial energy metabolism. (Wikipedia) Cardiolipin biosynthesis occurs mainly in the mitochondria, but there also exists an alternative synthesis route for CDP-diacylglycerol that takes place in the endoplasmic reticulum. This second route may supplement this pathway. All membrane-localized enzymes are coloured dark green in the image. First, dihydroxyacetone phosphate (or glycerone phosphate) from glycolysis is used by the cytosolic enzyme glycerol-3-phosphate dehydrogenase [NAD(+)] to synthesize sn-glycerol 3-phosphate. Second, the mitochondrial outer membrane enzyme glycerol-3-phosphate acyltransferase esterifies an acyl-group to the sn-1 position of sn-glycerol 3-phosphate to form 1-acyl-sn-glycerol 3-phosphate (lysophosphatidic acid or LPA). Third, the enzyme 1-acyl-sn-glycerol-3-phosphate acyltransferase converts LPA into phosphatidic acid (PA or 1,2-diacyl-sn-glycerol 3-phosphate) by esterifying an acyl-group to the sn-2 position of the glycerol backbone. PA is then transferred to the inner mitochondrial membrane to continue cardiolipin synthesis. Fourth, magnesium-dependent phosphatidate cytidylyltransferase catalyzes the conversion of PA into CDP-diacylglycerol. Fifth, CDP-diacylglycerol--glycerol-3-phosphate 3-phosphatidyltransferase synthesizes phosphatidylglycerophosphate (PGP). Sixth, phosphatidylglycerophosphatase and protein-tyrosine phosphatase dephosphorylates PGP to form phosphatidylglycerol (PG). Last, cardiolipin synthase catalyzes the synthesis of cardiolipin by transferring a phosphatidyl group from a second CDP-diacylglycerol to PG. It requires a divalent metal cation cofactor. Newly synthesized cardiolipins undergo remodeling, a process carried out by the enzyme tafazzin. A mutated tafazzin gene disrupts this post-synthetic remodeling and causes Barth syndrome (BTHS), an X-linked human disease (PMID: 16973164). BTHS patients seem to lack acyl specificity and consequently, many potential cardiolipin species can exist (PMID: 16226238).

## References
PMID 16678169, PMID 21173190, PMID 22409430, PMID 18238778, PMID 16460752, PMID 24549054, PMID 7772607, PMID 14702039, PMID 17974005